AGORA2 Campylobacter jejuni subsp jejuni LMG 23357: Fatty acid synthesis
Organism: Campylobacter jejuni subsp jejuni LMG 23357
100 reactions and 7 genes.

1. 2-methylpropionyl-ACPmalonyl-[acyl-carrier-protein] C-acyltransferase (decarboxylating) (3OAS2M3), EC 2.3.1.41
   2-methylpropionyl-ACP,isobutyryl-ACP + H+ + Malonyl-[acyl-carrier protein] => 4-methyl-3-oxo-pentanoyl-ACP + acyl carrier protein + CO2  (cytosol)
   Genes: CJE133_RS02950 and (CJE133_RS08980 or CJE133_RS06845)

2. 4-methyl-3-oxo-pentanoyl-ACPNADP+ oxidoreductase (3OAR4M5), EC 1.1.1.100
   4-methyl-3-oxo-pentanoyl-ACP + H+ + NADPH <=> 4-methyl-3-hydroxy-pentanoyl-ACP + NADP+  (cytosol)
   Genes: CJE133_RS03275 or CJE133_RS02985

3. acyl-[acyl-carrier-protein] synthetase  (n-C12:0) (AACPS7), EC 6.2.1.20
   acyl carrier protein + ATP + laurate => AMP + Dodecanoyl-ACP (n-C12:0ACP) + Diphosphate  (cytosol)

4. 3-oxoacyl-[acyl-carrier-protein] synthase (n-C14:0) (3OAS140), EC 2.3.1.41
   Dodecanoyl-ACP (n-C12:0ACP) + H+ + Malonyl-[acyl-carrier protein] => 3-Oxotetradecanoyl-[acyl-carrier protein] + acyl carrier protein + CO2  (cytosol)
   Genes: CJE133_RS02950 and (CJE133_RS08980 or CJE133_RS06845)

5. 3-oxoacyl-[acyl-carrier-protein] reductase (n-C14:0) (3OAR140), EC 1.1.1.100
   3-Oxotetradecanoyl-[acyl-carrier protein] + H+ + NADPH <=> (R)-3-Hydroxytetradecanoyl-[acyl-carrier protein] + NADP+  (cytosol)
   Genes: (CJE133_RS03275 or CJE133_RS02985) or WP_002881168.1

6. 3-hydroxyacyl-[acyl-carrier-protein] dehydratase (n-C14:0) (3HAD140), EC 4.2.1.59
   (R)-3-Hydroxytetradecanoyl-[acyl-carrier protein] => H2O + trans-Tetradec-2-enoyl-[acyl-carrier protein]  (cytosol)

7. enoyl-[acyl-carrier-protein] reductase (NADH) (n-C14:0) (EAR140x), EC 1.3.1.9
   H+ + NADH + trans-Tetradec-2-enoyl-[acyl-carrier protein] => Myristoyl-ACP (n-C14:0ACP) + NAD+  (cytosol)
   Genes: CJE133_RS07460

8. 3-oxoacyl-[acyl-carrier-protein] synthase (n-C16:0) (3OAS160), EC 2.3.1.41
   H+ + Malonyl-[acyl-carrier protein] + Myristoyl-ACP (n-C14:0ACP) => 3-Oxohexadecanoyl-[acyl-carrier protein] + acyl carrier protein + CO2  (cytosol)
   Genes: (CJE133_RS06845 or CJE133_RS08980) and CJE133_RS02950

9. 3-oxoacyl-[acyl-carrier-protein] reductase (n-C16:0) (3OAR160), EC 1.1.1.100
   3-Oxohexadecanoyl-[acyl-carrier protein] + H+ + NADPH <=> R-3-hydroxypalmitoyl-[acyl-carrier protein] + NADP+  (cytosol)
   Genes: (CJE133_RS03275 or CJE133_RS02985) or WP_002881168.1

10. 3-methylbutanoyl-ACPmalonyl-[acyl-carrier-protein] C-acyltransferase (decarboxylating) (3OAS3M4), EC 2.3.1.41
   3-methylbutanoyl-ACP,isovaleryl-ACP + H+ + Malonyl-[acyl-carrier protein] => 5-methyl-3-oxo-hexanoyl-ACP + acyl carrier protein + CO2  (cytosol)
   Genes: (CJE133_RS06845 or CJE133_RS08980) and CJE133_RS02950

11. 5-methyl-3-oxo-hexanoyl-ACPNADP+ oxidoreductase (3OAR5M6), EC 1.1.1.100
   5-methyl-3-oxo-hexanoyl-ACP + H+ + NADPH <=> 5-methyl-3-hydroxy-hexanoyl-ACP + NADP+  (cytosol)
   Genes: CJE133_RS02985 or CJE133_RS03275

12. 5-methyl-3-hydroxy-hexanoyl-ACP hydro-lyase (3HAD5M6), EC 4.2.1.59
   5-methyl-3-hydroxy-hexanoyl-ACP => 5-methyl-trans-hex-2-enoyl-ACP + H2O  (cytosol)

13. 5-methyl-trans-hex-2-enoyl-ACPNAD+ oxidoreductase (A-specific) (EAR5M6x), EC 1.3.1.9
   5-methyl-trans-hex-2-enoyl-ACP + H+ + NADH => 5-methyl-hexanoyl-ACP + NAD+  (cytosol)
   Genes: CJE133_RS07460

14. 5-methyl-hexanoyl-ACPmalonyl-[acyl-carrier-protein] C-acyltransferase (decarboxylating) (3OAS5M6), EC 2.3.1.41
   5-methyl-hexanoyl-ACP + H+ + Malonyl-[acyl-carrier protein] => 7-methyl-3-oxo-octanoyl-ACP + acyl carrier protein + CO2  (cytosol)
   Genes: CJE133_RS02950 and (CJE133_RS08980 or CJE133_RS06845)

15. 7-methyl-3-oxo-octanoyl-ACPNADP+ oxidoreductase (3OAR7M8), EC 1.1.1.100
   7-methyl-3-oxo-octanoyl-ACP + H+ + NADPH <=> 7-methyl-3-hydroxy-octanoyl-ACP + NADP+  (cytosol)
   Genes: CJE133_RS03275 or CJE133_RS02985

16. 7-methyl-3-hydroxy-octanoyl-ACP hydro-lyase (3HAD7M8), EC 4.2.1.59
   7-methyl-3-hydroxy-octanoyl-ACP => 7-methyl-trans-oct-2-enoyl-ACP + H2O  (cytosol)

17. 7-methyl-trans-oct-2-enoyl-ACPNAD+ oxidoreductase (A-specific) (EAR7M8x), EC 1.3.1.9
   7-methyl-trans-oct-2-enoyl-ACP + H+ + NADH => 7-methyl-octanoyl-ACP + NAD+  (cytosol)
   Genes: CJE133_RS07460

18. 7-methyl-octanoyl-ACPmalonyl-[acyl-carrier-protein] C-acyltransferase (decarboxylating) (3OAS7M8), EC 2.3.1.41
   7-methyl-octanoyl-ACP + H+ + Malonyl-[acyl-carrier protein] => 9-methyl-3-oxo-decanoyl-ACP + acyl carrier protein + CO2  (cytosol)
   Genes: CJE133_RS02950 and (CJE133_RS08980 or CJE133_RS06845)

19. 9-methyl-3-oxo-decanoyl-ACPNADP+ oxidoreductase (3OAR9M10), EC 1.1.1.100
   9-methyl-3-oxo-decanoyl-ACP + H+ + NADPH <=> 9-methyl-3-hydroxy-decanoyl-ACP + NADP+  (cytosol)
   Genes: CJE133_RS02985 or CJE133_RS03275

20. 9-methyl-3-hydroxy-decanoyl-ACP hydro-lyase (3HAD9M10), EC 4.2.1.59
   9-methyl-3-hydroxy-decanoyl-ACP => 9-methyl-trans-dec-2-enoyl-ACP + H2O  (cytosol)

21. 9-methyl-trans-dec-2-enoyl-ACPNAD+ oxidoreductase (A-specific) (EAR9M10x), EC 1.3.1.9
   9-methyl-trans-dec-2-enoyl-ACP + H+ + NADH => 9-methyl-decanoyl-ACP + NAD+  (cytosol)
   Genes: CJE133_RS07460

22. 9-methyl-decanoyl-ACPmalonyl-[acyl-carrier-protein] C-acyltransferase (decarboxylating) (3OAS9M10), EC 2.3.1.41
   9-methyl-decanoyl-ACP + H+ + Malonyl-[acyl-carrier protein] => 11-methyl-3-oxo-dodecanoyl-ACP + acyl carrier protein + CO2  (cytosol)
   Genes: (CJE133_RS06845 or CJE133_RS08980) and CJE133_RS02950

23. 11-methyl-3-oxo-dodecanoyl-ACPNADP+ oxidoreductase (3OAR11M12), EC 1.1.1.100
   11-methyl-3-oxo-dodecanoyl-ACP + H+ + NADPH <=> 11-methyl-3-hydroxy-dodecanoyl-ACP + NADP+  (cytosol)
   Genes: CJE133_RS03275 or CJE133_RS02985

24. 11-methyl-3-hydroxy-dodecanoyl-ACP hydro-lyase (3HAD11M12), EC 4.2.1.59
   11-methyl-3-hydroxy-dodecanoyl-ACP => 11-methyl-trans-dodec-2-enoyl-ACP + H2O  (cytosol)

25. 11-methyl-trans-dodec-2-enoyl-ACPNAD+ oxidoreductase (A-specific) (EAR11M12x), EC 1.3.1.9
   11-methyl-trans-dodec-2-enoyl-ACP + H+ + NADH => 11-methyl-dodecanoyl-ACP + NAD+  (cytosol)
   Genes: CJE133_RS07460

26. 11-methyl-dodecanoyl-ACPmalonyl-[acyl-carrier-protein] C-acyltransferase (decarboxylating) (3OAS11M12), EC 2.3.1.41
   11-methyl-dodecanoyl-ACP + H+ + Malonyl-[acyl-carrier protein] => 13-methyl-3-oxo-tetra-decanoyl-ACP + acyl carrier protein + CO2  (cytosol)
   Genes: (CJE133_RS06845 or CJE133_RS08980) and CJE133_RS02950

27. 13-methyl-3-oxo-tetra-decanoyl-ACPNADP+ oxidoreductase (3OAR13M14), EC 1.1.1.100
   13-methyl-3-oxo-tetra-decanoyl-ACP + H+ + NADPH <=> 13-methyl-3-hydroxy-tetra-decanoyl-ACP + NADP+  (cytosol)
   Genes: CJE133_RS03275 or CJE133_RS02985

28. 13-methyl-3-hydroxy-tetra-decanoyl-ACP hydro-lyase (3HAD13M14), EC 4.2.1.59
   13-methyl-3-hydroxy-tetra-decanoyl-ACP => 13-methyl-trans-tetra-dec-2-enoyl-ACP + H2O  (cytosol)

29. 13-methyl-trans-tetra-dec-2-enoyl-ACPNAD+ oxidoreductase (A-specific) (EAR13M14x), EC 1.3.1.9
   13-methyl-trans-tetra-dec-2-enoyl-ACP + H+ + NADH => 13-methyl-tetra-decanoyl-ACP + NAD+  (cytosol)
   Genes: CJE133_RS07460

30. 13-methyl-tetra-decanoyl-ACPmalonyl-[acyl-carrier-protein] C-acyltransferase (decarboxylating) (3OAS13M14), EC 2.3.1.41
   13-methyl-tetra-decanoyl-ACP + H+ + Malonyl-[acyl-carrier protein] => 15-methyl-3-oxo-hexa-decanoyl-ACP + acyl carrier protein + CO2  (cytosol)
   Genes: CJE133_RS02950 and (CJE133_RS06845 or CJE133_RS08980)

31. 15-methyl-3-oxo-hexa-decanoyl-ACPNADP+ oxidoreductase (3OAR15M16), EC 1.1.1.100
   15-methyl-3-oxo-hexa-decanoyl-ACP + H+ + NADPH <=> 15-methyl-3-hydroxy-hexa-decanoyl-ACP + NADP+  (cytosol)
   Genes: CJE133_RS03275 or CJE133_RS02985

32. 15-methyl-3-hydroxy-hexa-decanoyl-ACP hydro-lyase (3HAD15M16), EC 4.2.1.59
   15-methyl-3-hydroxy-hexa-decanoyl-ACP => 15-methyl-trans-hexa-dec-2-enoyl-ACP + H2O  (cytosol)

33. 15-methyl-trans-hexa-dec-2-enoyl-ACPNAD+ oxidoreductase (A-specific) (EAR15M16x), EC 1.3.1.9
   15-methyl-trans-hexa-dec-2-enoyl-ACP + H+ + NADH => 15-methyl-hexa-decanoyl-ACP + NAD+  (cytosol)
   Genes: CJE133_RS07460

34. 4-methyl-3-oxo-hexanoyl-ACPmalonyl-[acyl-carrier-protein] C-acyltransferase (decarboxylating) (3OAS4M3O6), EC 2.3.1.41
   2-methylbutanoyl-ACP,2-methylbutyryl-ACP + H+ + Malonyl-[acyl-carrier protein] => 4-methyl-3-oxo-hexanoyl-ACP + acyl carrier protein + CO2  (cytosol)
   Genes: CJE133_RS02950 and (CJE133_RS08980 or CJE133_RS06845)

35. 4-methyl-3-oxo-hexanoyl-ACPNADP+ oxidoreductase (3OAR4M6), EC 1.1.1.100
   4-methyl-3-oxo-hexanoyl-ACP + H+ + NADPH <=> 4-methyl-3-hydroxy-hexanoyl-ACP + NADP+  (cytosol)
   Genes: CJE133_RS03275 or CJE133_RS02985

36. 4-methyl-3-hydroxy-hexanoyl-ACP hydro-lyase (3HAD4M6), EC 4.2.1.59
   4-methyl-3-hydroxy-hexanoyl-ACP => 4-methyl-trans-hex-2-enoyl-ACP + H2O  (cytosol)

37. 4-methyl-trans-hex-2-enoyl-ACPNAD+ oxidoreductase (A-specific) (EAR4M6x), EC 1.3.1.9
   4-methyl-trans-hex-2-enoyl-ACP + H+ + NADH => 4-methyl-hexanoyl-ACP + NAD+  (cytosol)
   Genes: CJE133_RS07460

38. 4-methyl-hexanoyl-ACPmalonyl-[acyl-carrier-protein] C-acyltransferase (decarboxylating) (3OAS4M6), EC 2.3.1.41
   4-methyl-hexanoyl-ACP + H+ + Malonyl-[acyl-carrier protein] => 6-methyl-3-oxo-octanoyl-ACP + acyl carrier protein + CO2  (cytosol)
   Genes: (CJE133_RS06845 or CJE133_RS08980) and CJE133_RS02950

39. 6-methyl-3-oxo-octanoyl-ACPNADP+ oxidoreductase (3OAR6M8), EC 1.1.1.100
   6-methyl-3-oxo-octanoyl-ACP + H+ + NADPH <=> 6-methyl-3-hydroxy-octanoyl-ACP + NADP+  (cytosol)
   Genes: CJE133_RS03275 or CJE133_RS02985

40. 6-methyl-3-hydroxy-octanoyl-ACP hydro-lyase (3HAD6M8), EC 4.2.1.59
   6-methyl-3-hydroxy-octanoyl-ACP => 6-methyl-trans-oct-2-enoyl-ACP + H2O  (cytosol)

41. 6-methyl-trans-oct-2-enoyl-ACPNAD+ oxidoreductase (A-specific) (EAR6M8x), EC 1.3.1.9
   6-methyl-trans-oct-2-enoyl-ACP + H+ + NADH => 6-methyl-octanoyl-ACP + NAD+  (cytosol)
   Genes: CJE133_RS07460

42. 6-methyl-octanoyl-ACPmalonyl-[acyl-carrier-protein] C-acyltransferase (decarboxylating) (3OAS6M8), EC 2.3.1.41
   6-methyl-octanoyl-ACP + H+ + Malonyl-[acyl-carrier protein] => 8-methyl-3-oxo-decanoyl-ACP + acyl carrier protein + CO2  (cytosol)
   Genes: CJE133_RS02950 and (CJE133_RS06845 or CJE133_RS08980)

43. 8-methyl-3-oxo-decanoyl-ACPNADP+ oxidoreductase (3OAR8M10), EC 1.1.1.100
   8-methyl-3-oxo-decanoyl-ACP + H+ + NADPH <=> 8-methyl-3-hydroxy-decanoyl-ACP + NADP+  (cytosol)
   Genes: CJE133_RS03275 or CJE133_RS02985

44. 8-methyl-3-hydroxy-decanoyl-ACP hydro-lyase (3HAD8M10), EC 4.2.1.59
   8-methyl-3-hydroxy-decanoyl-ACP => 8-methyl-trans-dec-2-enoyl-ACP + H2O  (cytosol)

45. 8-methyl-trans-dec-2-enoyl-ACPNAD+ oxidoreductase (A-specific) (EAR8M10x), EC 1.3.1.9
   8-methyl-trans-dec-2-enoyl-ACP + H+ + NADH => 8-methyl-decanoyl-ACP + NAD+  (cytosol)
   Genes: CJE133_RS07460

46. 8-methyl-decanoyl-ACPmalonyl-[acyl-carrier-protein] C-acyltransferase (decarboxylating) (3OAS8M10), EC 2.3.1.41
   8-methyl-decanoyl-ACP + H+ + Malonyl-[acyl-carrier protein] => 10-methyl-3-oxo-dodecanoyl-ACP + acyl carrier protein + CO2  (cytosol)
   Genes: CJE133_RS02950 and (CJE133_RS08980 or CJE133_RS06845)

47. 10-methyl-3-oxo-dodecanoyl-ACPNADP+ oxidoreductase (3OAR10M12), EC 1.1.1.100
   10-methyl-3-oxo-dodecanoyl-ACP + H+ + NADPH <=> 10-methyl-3-hydroxy-dodecanoyl-ACP + NADP+  (cytosol)
   Genes: CJE133_RS03275 or CJE133_RS02985

48. 10-methyl-3-hydroxy-dodecanoyl-ACP hydro-lyase (3HAD10M12), EC 4.2.1.59
   10-methyl-3-hydroxy-dodecanoyl-ACP => 10-methyl-trans-dodec-2-enoyl-ACP + H2O  (cytosol)

49. 10-methyl-trans-dodec-2-enoyl-ACPNAD+ oxidoreductase (A-specific) (EAR10M12x), EC 1.3.1.9
   10-methyl-trans-dodec-2-enoyl-ACP + H+ + NADH => 10-methyl-dodecanoyl-ACP + NAD+  (cytosol)
   Genes: CJE133_RS07460

50. 10-methyl-dodecanoyl-ACPmalonyl-[acyl-carrier-protein] C-acyltransferase (decarboxylating) (3OAS10M12), EC 2.3.1.41
   10-methyl-dodecanoyl-ACP + H+ + Malonyl-[acyl-carrier protein] => 12-methyl-3-oxo-tetra-decanoyl-ACP + acyl carrier protein + CO2  (cytosol)
   Genes: CJE133_RS02950 and (CJE133_RS08980 or CJE133_RS06845)

51. 12-methyl-3-oxo-tetra-decanoyl-ACPNADP+ oxidoreductase (3OAR12M14), EC 1.1.1.100
   12-methyl-3-oxo-tetra-decanoyl-ACP + H+ + NADPH <=> 12-methyl-3-hydroxy-tetra-decanoyl-ACP + NADP+  (cytosol)
   Genes: CJE133_RS03275 or CJE133_RS02985

52. 12-methyl-3-hydroxy-tetra-decanoyl-ACP hydro-lyase (3HAD12M14), EC 4.2.1.59
   12-methyl-3-hydroxy-tetra-decanoyl-ACP => 12-methyl-trans-tetra-dec-2-enoyl-ACP + H2O  (cytosol)

53. 12-methyl-trans-tetra-dec-2-enoyl-ACPNAD+ oxidoreductase (A-specific) (EAR12M14x), EC 1.3.1.9
   12-methyl-trans-tetra-dec-2-enoyl-ACP + H+ + NADH => 12-methyl-tetra-decanoyl-ACP + NAD+  (cytosol)
   Genes: CJE133_RS07460

54. 12-methyl-tetra-decanoyl-ACPmalonyl-[acyl-carrier-protein] C-acyltransferase (decarboxylating) (3OAS12M14), EC 2.3.1.41
   12-methyl-tetra-decanoyl-ACP + H+ + Malonyl-[acyl-carrier protein] => 14-methyl-3-oxo-hexa-decanoyl-ACP + acyl carrier protein + CO2  (cytosol)
   Genes: (CJE133_RS06845 or CJE133_RS08980) and CJE133_RS02950

55. 14-methyl-3-oxo-hexa-decanoyl-ACPNADP+ oxidoreductase (3OAR14M16), EC 1.1.1.100
   14-methyl-3-oxo-hexa-decanoyl-ACP + H+ + NADPH <=> 14-methyl-3-hydroxy-hexa-decanoyl-ACP + NADP+  (cytosol)
   Genes: CJE133_RS02985 or CJE133_RS03275

56. 14-methyl-3-hydroxy-hexa-decanoyl-ACP hydro-lyase (3HAD14M16), EC 4.2.1.59
   14-methyl-3-hydroxy-hexa-decanoyl-ACP => 14-methyl-trans-hexa-dec-2-enoyl-ACP + H2O  (cytosol)

57. 14-methyl-trans-hexa-dec-2-enoyl-ACPNAD+ oxidoreductase (A-specific) (EAR14M16x), EC 1.3.1.9
   14-methyl-trans-hexa-dec-2-enoyl-ACP + H+ + NADH => 14-methyl-hexa-decanoyl-ACP + NAD+  (cytosol)
   Genes: CJE133_RS07460

58. 10-methyl-trans-undec-2-enoyl-ACPNAD+ oxidoreductase (A-specific) (EAR10M11x), EC 1.3.1.9
   10-methyl-trans-undec-2-enoyl-ACP + H+ + NADH => 10-methyl-undecanoyl-ACP + NAD+  (cytosol)
   Genes: CJE133_RS07460

59. 10-methyl-undecanoyl-ACPmalonyl-[acyl-carrier-protein] C-acyltransferase (decarboxylating) (3OAS10M11), EC 2.3.1.41
   10-methyl-undecanoyl-ACP + H+ + Malonyl-[acyl-carrier protein] => 12-methyl-3-oxo-tridecanoyl-ACP + acyl carrier protein + CO2  (cytosol)
   Genes: (CJE133_RS06845 or CJE133_RS08980) and CJE133_RS02950

60. 12-methyl-3-oxo-tridecanoyl-ACPNADP+ oxidoreductase (3OAR12M13), EC 1.1.1.100
   12-methyl-3-oxo-tridecanoyl-ACP + H+ + NADPH <=> 12-methyl-3-hydroxy-tridecanoyl-ACP + NADP+  (cytosol)
   Genes: CJE133_RS02985 or CJE133_RS03275

61. 12-methyl-trans-tridec-2-enoyl-ACPNAD+ oxidoreductase (A-specific) (EAR12M13x), EC 1.3.1.9
   12-methyl-trans-tridec-2-enoyl-ACP + H+ + NADH => 12-methyl-tridecanoyl-ACP + NAD+  (cytosol)
   Genes: CJE133_RS07460

62. 12-methyl-tridecanoyl-ACPmalonyl-[acyl-carrier-protein] C-acyltransferase (decarboxylating) (3OAS12M13), EC 2.3.1.41
   12-methyl-tridecanoyl-ACP + H+ + Malonyl-[acyl-carrier protein] => 14-methyl-3-oxo-pentadecanoyl-ACP + acyl carrier protein + CO2  (cytosol)
   Genes: (CJE133_RS06845 or CJE133_RS08980) and CJE133_RS02950

63. 14-methyl-3-oxo-pentadecanoyl-ACPNADP+ oxidoreductase (3OAR14M15), EC 1.1.1.100
   14-methyl-3-oxo-pentadecanoyl-ACP + H+ + NADPH <=> 14-methyl-3-hydroxy-pentadecanoyl-ACP + NADP+  (cytosol)
   Genes: CJE133_RS02985 or CJE133_RS03275

64. 14-methyl-trans-pentadec-2-enoyl-ACPNAD+ oxidoreductase (A-specific) (EAR14M15x), EC 1.3.1.9
   14-methyl-trans-pentadec-2-enoyl-ACP + H+ + NADH => 14-methyl-pentadecanoyl-ACP + NAD+  (cytosol)
   Genes: CJE133_RS07460

65. enoyl-[acyl-carrier-protein] reductase (NADH) (n-C16:0) (EAR160x), EC 1.3.1.9
   H+ + NADH + trans-Hexadec-2-enoyl-[acyl-carrier protein] => NAD+ + Palmitoyl-ACP (n-C16:0ACP)  (cytosol)
   Genes: CJE133_RS07460

66. 3-oxoacyl-[acyl-carrier-protein] synthase (n-C18:0) (3OAS180), EC 2.3.1.41
   H+ + Malonyl-[acyl-carrier protein] + Palmitoyl-ACP (n-C16:0ACP) => 3-Oxooctadecanoyl-[acyl-carrier protein] + acyl carrier protein + CO2  (cytosol)
   Genes: (CJE133_RS08980 or CJE133_RS06845) and CJE133_RS02950

67. 3-oxoacyl-[acyl-carrier-protein] reductase (n-C18:0) (3OAR180), EC 1.1.1.100
   3-Oxooctadecanoyl-[acyl-carrier protein] + H+ + NADPH <=> (R)-3-Hydroxyoctadecanoyl-[acyl-carrier protein] + NADP+  (cytosol)
   Genes: CJE133_RS02985 or CJE133_RS03275

68. enoyl-[acyl-carrier-protein] reductase (NADH) (n-C18:0) (EAR180x), EC 1.3.1.9
   H+ + NADH + trans-octadec-2-enoyl-[acyl-carrier protein] => NAD+ + Octadecanoyl-ACP (n-C18:0ACP)  (cytosol)
   Genes: CJE133_RS07460

69. 4-methyl-trans-pent-2-enoyl-ACPNAD+ oxidoreductase (A-specific) (EAR4M5x), EC 1.3.1.9
   4-methyl-trans-pent-2-enoyl-ACP + H+ + NADH => 4-methyl-pentanoyl-ACP + NAD+  (cytosol)
   Genes: CJE133_RS07460

70. 4-methyl-pentanoyl-ACPmalonyl-[acyl-carrier-protein] C-acyltransferase (decarboxylating) (3OAS4M5), EC 2.3.1.41
   4-methyl-pentanoyl-ACP + H+ + Malonyl-[acyl-carrier protein] => 6-methyl-3-oxo-heptanoyl-ACP + acyl carrier protein + CO2  (cytosol)
   Genes: CJE133_RS02950 and (CJE133_RS06845 or CJE133_RS08980)

71. 6-methyl-3-oxo-heptanoyl-ACPNADP+ oxidoreductase (3OAR6M7), EC 1.1.1.100
   6-methyl-3-oxo-heptanoyl-ACP + H+ + NADPH <=> 6-methyl-3-hydroxy-heptanoyl-ACP + NADP+  (cytosol)
   Genes: CJE133_RS03275 or CJE133_RS02985

72. 6-methyl-trans-hept-2-enoyl-ACPNAD+ oxidoreductase (A-specific) (EAR6M7x), EC 1.3.1.9
   6-methyl-trans-hept-2-enoyl-ACP + H+ + NADH => 6-methyl-heptanoyl-ACP + NAD+  (cytosol)
   Genes: CJE133_RS07460

73. 6-methyl-heptanoyl-ACPmalonyl-[acyl-carrier-protein] C-acyltransferase (decarboxylating) (3OAS6M7), EC 2.3.1.41
   6-methyl-heptanoyl-ACP + H+ + Malonyl-[acyl-carrier protein] => 8-methyl-3-oxo-nonanoyl-ACP + acyl carrier protein + CO2  (cytosol)
   Genes: CJE133_RS02950 and (CJE133_RS08980 or CJE133_RS06845)

74. 8-methyl-3-oxo-nonanoyl-ACPNADP+ oxidoreductase (3OAR8M9), EC 1.1.1.100
   8-methyl-3-oxo-nonanoyl-ACP + H+ + NADPH <=> 8-methyl-3-hydroxy-nonanoyl-ACP + NADP+  (cytosol)
   Genes: CJE133_RS02985 or CJE133_RS03275

75. 8-methyl-trans-non-2-enoyl-ACPNAD+ oxidoreductase (A-specific) (EAR8M9x), EC 1.3.1.9
   8-methyl-trans-non-2-enoyl-ACP + H+ + NADH => 8-methyl-nonanoyl-ACP + NAD+  (cytosol)
   Genes: CJE133_RS07460

76. 8-methyl-nonanoyl-ACPmalonyl-[acyl-carrier-protein] C-acyltransferase (decarboxylating) (3OAS8M9), EC 2.3.1.41
   8-methyl-nonanoyl-ACP + H+ + Malonyl-[acyl-carrier protein] => 10-methyl-3-oxo-undecanoyl-ACP + acyl carrier protein + CO2  (cytosol)
   Genes: (CJE133_RS06845 or CJE133_RS08980) and CJE133_RS02950

77. 10-methyl-3-oxo-undecanoyl-ACPNADP+ oxidoreductase (3OAR10M11), EC 1.1.1.100
   10-methyl-3-oxo-undecanoyl-ACP + H+ + NADPH <=> 10-methyl-3-hydroxy-undecanoyl-ACP + NADP+  (cytosol)
   Genes: CJE133_RS02985 or CJE133_RS03275

78. Fatty-Acid- Coenzyme A Ligase (Tetradecanoate) (FACOAL140i), EC 6.2.1.3
   ATP + CoA + tetradecanoate (n-C14:0) => AMP + Diphosphate + Tetradecanoyl-CoA (n-C14:0CoA)  (cytosol)

79. beta-ketoacyl-ACP synthase (KAS14), EC 2.3.1.41
   Acetyl-ACP + H+ + Malonyl-[acyl-carrier protein] => acyl carrier protein + Acetoacetyl-ACP + CO2  (cytosol)
   Genes: CJE133_RS02950 and (CJE133_RS08980 or CJE133_RS06845)

80. 3-oxoacyl-[acyl-carrier-protein] reductase (n-C4:0) (3OAR40), EC 1.1.1.100
   Acetoacetyl-ACP + H+ + NADPH <=> (3R)-3-Hydroxyacyl-[acyl-carrier protein] + NADP+  (cytosol)
   Genes: (CJE133_RS03275 or CJE133_RS02985) or WP_002881168.1

81. 3-hydroxyacyl-[acyl-carrier-protein] dehydratase (n-C4:0) (3HAD40), EC 4.2.1.59
   (3R)-3-Hydroxyacyl-[acyl-carrier protein] => But-2-enoyl-[acyl-carrier protein] + H2O  (cytosol)

82. enoyl-[acyl-carrier-protein] reductase (NADH) (n-C4:0) (EAR40x), EC 1.3.1.9
   But-2-enoyl-[acyl-carrier protein] + H+ + NADH => Butyryl-ACP (n-C4:0ACP) + NAD+  (cytosol)
   Genes: CJE133_RS07460

83. 3-oxoacyl-[acyl-carrier-protein] synthase (n-C6:0) (3OAS60), EC 2.3.1.41
   Butyryl-ACP (n-C4:0ACP) + H+ + Malonyl-[acyl-carrier protein] => 3-Oxohexanoyl-[acyl-carrier protein] + acyl carrier protein + CO2  (cytosol)
   Genes: CJE133_RS02950 and (CJE133_RS06845 or CJE133_RS08980)

84. 3-oxoacyl-[acyl-carrier-protein] reductase (n-C6:0) (3OAR60), EC 1.1.1.100
   3-Oxohexanoyl-[acyl-carrier protein] + H+ + NADPH <=> (R)-3-Hydroxyhexanoyl-[acyl-carrier protein] + NADP+  (cytosol)
   Genes: (CJE133_RS02985 or CJE133_RS03275) or WP_002881168.1

85. 3-hydroxyacyl-[acyl-carrier-protein] dehydratase (n-C6:0) (3HAD60), EC 4.2.1.59
   (R)-3-Hydroxyhexanoyl-[acyl-carrier protein] => H2O + trans-Hex-2-enoyl-[acyl-carrier protein]  (cytosol)

86. enoyl-[acyl-carrier-protein] reductase (NADH) (n-C6:0) (EAR60x), EC 1.3.1.9
   H+ + NADH + trans-Hex-2-enoyl-[acyl-carrier protein] => Hexanoyl-ACP (n-C6:0ACP) + NAD+  (cytosol)
   Genes: CJE133_RS07460

87. 3-oxoacyl-[acyl-carrier-protein] synthase (n-C8:0) (3OAS80), EC 2.3.1.41
   H+ + Hexanoyl-ACP (n-C6:0ACP) + Malonyl-[acyl-carrier protein] => 3-Oxooctanoyl-[acyl-carrier protein] + acyl carrier protein + CO2  (cytosol)
   Genes: (CJE133_RS06845 or CJE133_RS08980) and CJE133_RS02950

88. 3-oxoacyl-[acyl-carrier-protein] reductase (n-C8:0) (3OAR80), EC 1.1.1.100
   3-Oxooctanoyl-[acyl-carrier protein] + H+ + NADPH <=> (R)-3-Hydroxyoctanoyl-[acyl-carrier protein] + NADP+  (cytosol)
   Genes: (CJE133_RS02985 or CJE133_RS03275) or WP_002881168.1

89. 3-hydroxyacyl-[acyl-carrier-protein] dehydratase (n-C8:0) (3HAD80), EC 4.2.1.59
   (R)-3-Hydroxyoctanoyl-[acyl-carrier protein] => H2O + trans-Oct-2-enoyl-[acyl-carrier protein]  (cytosol)

90. enoyl-[acyl-carrier-protein] reductase (NADH) (n-C8:0) (EAR80x), EC 1.3.1.9
   H+ + NADH + trans-Oct-2-enoyl-[acyl-carrier protein] => NAD+ + Octanoyl-ACP (n-C8:0ACP)  (cytosol)
   Genes: CJE133_RS07460

91. 3-oxoacyl-[acyl-carrier-protein] synthase (n-C10:0) (3OAS100), EC 2.3.1.41
   H+ + Malonyl-[acyl-carrier protein] + Octanoyl-ACP (n-C8:0ACP) => 3-Oxodecanoyl-[acyl-carrier protein] + acyl carrier protein + CO2  (cytosol)
   Genes: CJE133_RS02950 and (CJE133_RS08980 or CJE133_RS06845)

92. 3-oxoacyl-[acyl-carrier-protein] reductase (n-C10:0) (3OAR100), EC 1.1.1.100
   3-Oxodecanoyl-[acyl-carrier protein] + H+ + NADPH <=> (R)-3-Hydroxydecanoyl-[acyl-carrier protein] + NADP+  (cytosol)
   Genes: (CJE133_RS02985 or CJE133_RS03275) or WP_002881168.1

93. 3-hydroxyacyl-[acyl-carrier-protein] dehydratase (n-C10:0) (3HAD100), EC 4.2.1.59
   (R)-3-Hydroxydecanoyl-[acyl-carrier protein] => H2O + trans-Dec-2-enoyl-[acyl-carrier protein]  (cytosol)

94. enoyl-[acyl-carrier-protein] reductase (NADH) (n-C10:0) (EAR100x), EC 1.3.1.9
   H+ + NADH + trans-Dec-2-enoyl-[acyl-carrier protein] => Decanoyl-ACP (n-C10:0ACP) + NAD+  (cytosol)
   Genes: CJE133_RS07460

95. 3-oxoacyl-[acyl-carrier-protein] synthase (n-C12:0) (3OAS120), EC 2.3.1.41
   Decanoyl-ACP (n-C10:0ACP) + H+ + Malonyl-[acyl-carrier protein] => 3-Oxododecanoyl-[acyl-carrier protein] + acyl carrier protein + CO2  (cytosol)
   Genes: (CJE133_RS06845 or CJE133_RS08980) and CJE133_RS02950

96. 3-oxoacyl-[acyl-carrier-protein] reductase (n-C12:0) (3OAR120), EC 1.1.1.100
   3-Oxododecanoyl-[acyl-carrier protein] + H+ + NADPH <=> (R)-3-Hydroxydodecanoyl-[acyl-carrier protein] + NADP+  (cytosol)
   Genes: (CJE133_RS02985 or CJE133_RS03275) or WP_002881168.1

97. 3-hydroxyacyl-[acyl-carrier-protein] dehydratase (n-C12:0) (3HAD120), EC 4.2.1.59
   (R)-3-Hydroxydodecanoyl-[acyl-carrier protein] => H2O + trans-Dodec-2-enoyl-[acyl-carrier protein]  (cytosol)

98. enoyl-[acyl-carrier-protein] reductase (NADH) (n-C12:0) (EAR120x), EC 1.3.1.9
   H+ + NADH + trans-Dodec-2-enoyl-[acyl-carrier protein] => Dodecanoyl-ACP (n-C12:0ACP) + NAD+  (cytosol)
   Genes: CJE133_RS07460

99. Fatty acid biosynthesis (n-C18:0) (C180SN)
   Acetoacetyl-ACP + 23 H+ + 7 Malonyl-[acyl-carrier protein] + 16 NADPH => 7 acyl carrier protein + 7 CO2 + 8 H2O + 16 NADP+ + Octadecanoyl-ACP (n-C18:0ACP)  (cytosol)

100. Fatty Acid Synthase Polyunsaturated Fatty Acid Biosynthesis (r1314), EC 2.3.1.85
   3-Oxostearoyl-ACP + H+ + NADPH => 3-Hydroxystearoyl-ACP + NADP+  (cytosol)
   Genes: WP_002881168.1